Methane metabolism in Latilactobacillus curvatus
Subsystem of Latilactobacillus_curvatus_ELA214060__testmultiplegenomes.RAST.fbamodel (TheMEMOLab/SalmonMicrobialGenomeAtlas_SMGA), a genome-scale metabolic model of Latilactobacillus curvatus. It holds 4 reactions and 3 genes.
The model file names no subsystems; reactions are grouped by the subsystem or pathway that their identifiers have in BiGG, VMH, KEGG or MetaCyc, so a group may be only a fragment of its pathway.

- GSH + Formaldehyde <-> S-(Hydroxymethyl)glutathione in the cytosol_0. S-(hydroxymethyl)glutathione synthase (EC 4.4.1.22), encoded by unknown gene.
- ATP + D-fructose-6-phosphate -> ADP + H+ + D-fructose-1,6-bisphosphate in the cytosol_0. ATP:D-fructose-6-phosphate 1-phosphotransferase (EC 2.7.1.11), encoded by Latilactobacillus_curvatus_ELA214060__testmultiplegenomes.RAST.CDS.539.
- H2O + D-fructose-1,6-bisphosphate -> Phosphate + D-fructose-6-phosphate in the cytosol_0. D-Fructose-1,6-bisphosphate 1-phosphohydrolase (EC 3.1.3.11), encoded by Latilactobacillus_curvatus_ELA214060__testmultiplegenomes.RAST.CDS.1299.
- D-fructose-1,6-bisphosphate <-> Glycerone-phosphate + Glyceraldehyde3-phosphate in the cytosol_0. D fructose 1 6 bisphosphate D glyceraldehyde 3 phosphate lyase glycerone phosphate forming (EC 4.1.2.13), encoded by Latilactobacillus_curvatus_ELA214060__testmultiplegenomes.RAST.CDS.264.

Genes: Latilactobacillus_curvatus_ELA214060__testmultiplegenomes.RAST.CDS.539, Latilactobacillus_curvatus_ELA214060__testmultiplegenomes.RAST.CDS.1299, Latilactobacillus_curvatus_ELA214060__testmultiplegenomes.RAST.CDS.264